Pathway: RNA polymerase - Mycobacterium sp. djl-10
KEGG pathway myj03020
Organism: Mycobacterium sp. djl-10 (Prokaryotes > Bacteria > Actinomycetota > Mycobacterium)
Projected from a reference pathway through KEGG orthologs, so not all of it need apply to this organism.
Only part of this genome's gene assignments is listed here.
Class: Genetic Information Processing > Transcription

Genes:
- BCA37_07510: DNA-directed RNA polymerase subunit beta' [K03046; EC 2.7.7.6]
- BCA37_14030: DNA-directed RNA polymerase subunit omega [K03060; EC 2.7.7.6]
